Triacylglycerol metabolism TG(15:0/15:0/15:0) (PW007681)

Organism: Saccharomyces cerevisiae S288C
Source: YMDB

Proteins:
Diacylglycerol O-acyltransferase 1 (DGA1, YOR245C, Q08650); Probable 1-acyl-sn-glycerol-3-phosphate acyltransferase (SLC1, YDL052C, P33333); Glycerol-3-phosphate O-acyltransferase 1 (GPT1, YBL011W, P32784); Glycerol-3-phosphate O-acyltransferase 2 (GPT2, YKR067W, P36148); Lysophospholipid acyltransferase (ALE1, YOR175C, Q08548); CTP-dependent diacylglycerol kinase 1 (DGK1, YOR311C, Q12382); Sterol esterase TGL1 (TGL1, YKL140W, P34163); Lipase 2 (TGL2, YDR058C, P54857); Lipase 3 (TGL3, YMR313C, P40308); Lipase 5 (TGL5, YOR081C, Q12043); Lipase 4 (TGL4, YKR089C, P36165); Monoglyceride lipase (YJU3, YKL094W, P28321); Phosphatidic acid phosphohydrolase 1 (PAH1, YMR165C, P32567); Lysophosphatidic acid:oleoyl-CoA acyltransferase 1 (LOA1, YPR139C, Q06508)

Metabolites:
Coenzyme A; CDP; Palmitic acid; Glycerol 3-phosphate; Cytidine triphosphate; Glycerol; cerotic acid; hydron; water; phosphate; PA(16:0/16:1(9Z)); DG(15:0/15:0/0:0); LPA(15:0/0:0); MG(15:0/0:0/0:0); PA(15:0/15:0); TG(15:0/15:0/15:0)

Reactions of these enzymes among the pathway's metabolites:
1. DG(15:0/15:0/0:0) + Cytidine triphosphate => PA(15:0/15:0) + Hydrogen Ion + CDP; enzyme: CTP-dependent diacylglycerol kinase 1 (DGK1)
2. PA(15:0/15:0) + Water => DG(15:0/15:0/0:0) + Phosphate; enzyme: Phosphatidic acid phosphohydrolase 1 (PAH1)
3. DG(15:0/15:0/0:0) + water => hydron + Palmitic acid + MG(15:0/0:0/0:0); enzyme: Lipase 3 (TGL3)
4. MG(15:0/0:0/0:0) + water => Palmitic acid + hydron + Glycerol; enzyme: Monoglyceride lipase (YJU3)